GCA_040096145.1 (dienerlab/2026_strain_course): purine nucleobases degradation I (anaerobic)
Organism: an organism or community that the file does not name
5 reactions and 7 genes.

- ATP + Acetate ⇌ ADP + Acetylphosphate in the cytosol. ATP:acetate phosphotransferase (EC 2.7.2.1), encoded by JBBMFH010000001_1_335 or JBBMFH010000007_1_16 or JBBMFH010000013_1_61. KEGG R00315; MetaNetX MNXR95269.
- ATP + Propionate ⇌ ADP + Propionyl phosphate in the cytosol. ATP:propanoate phosphotransferase (EC 2.7.2.15, 2.7.2.1), encoded by JBBMFH010000001_1_335 or JBBMFH010000007_1_16 or JBBMFH010000013_1_61. KEGG R01353; MetaNetX MNXR106946.
- H2O + 5-10-Methenyltetrahydrofolate ⇌ H+ + 10-Formyltetrahydrofolate in the cytosol. 5,10-Methenyltetrahydrofolate 5-hydrolase(decyclizing) (EC 3.5.4.9), encoded by JBBMFH010000006_1_122. KEGG R01655; MetaNetX MNXR101748.
- H2O + 10-Formyltetrahydrofolate → H+ + Formate + Tetrahydrofolate in the cytosol. 10-Formyltetrahydrofolate amidohydrolase (EC 3.5.1.10), encoded by JBBMFH010000021_1_42. KEGG R00944; MetaNetX MNXR99669.
- NAD + Formate → CO2 + NADH in the cytosol. Formate:NAD+ oxidoreductase (EC 1.17.1.9), encoded by JBBMFH010000019_1_68 or JBBMFH010000020_1_11. KEGG R00519; MetaNetX MNXR99475.

Genes: JBBMFH010000001_1_335, JBBMFH010000007_1_16, JBBMFH010000013_1_61, JBBMFH010000019_1_68, JBBMFH010000020_1_11, JBBMFH010000021_1_42, JBBMFH010000006_1_122